SRR9206067.asm1 (Gibbons-Lab/2021_microbiome_course_data): Metabolite Repair
Organism: an organism or community that the file does not name
8 reactions and 2 genes.
The model file names no subsystems; reactions are grouped by the subsystem or pathway that their identifiers have in BiGG, VMH, KEGG or MetaCyc, so a group may be only a fragment of its pathway.

1. NADH hydratase
   H2O + NADH → (R)-NADHX  (cytosol)
   Genes: k141_17_137 (can also be spontaneous)

2. NADHX epimerase
   Adenosine 5'-(3-{5-[(2S)-5-carbamoyl-2-hydroxy-3,4-dihydropyridin-1-yl]-5-deoxy-?-D-ribofuranosyl} dihydrogen diphosphate) ⇌ (R)-NADHX  (cytosol)
   Genes: k141_17_24

3. NADH hydratase
   H2O + NADH → Adenosine 5'-(3-{5-[(2S)-5-carbamoyl-2-hydroxy-3,4-dihydropyridin-1-yl]-5-deoxy-?-D-ribofuranosyl} dihydrogen diphosphate)  (cytosol)
   Genes: k141_17_137 (can also be spontaneous)

4. NADHX dehydratase
   ADP + Adenosine 5'-(3-{5-[(2S)-5-carbamoyl-2-hydroxy-3,4-dihydropyridin-1-yl]-5-deoxy-?-D-ribofuranosyl} dihydrogen diphosphate) → AMP + H+ + NADH + Phosphate  (cytosol)
   Genes: k141_17_24

5. NADPH hydratase
   H2O + NADPH → (R)-NADPHX  (cytosol)
   Genes: k141_17_137 (can also be spontaneous)

6. NADPHX epimerase
   (R)-NADPHX ⇌ (S)-NADPHX  (cytosol)
   Genes: k141_17_24

7. NADPHX dehydratase
   ADP + (S)-NADPHX → AMP + H+ + NADPH + Phosphate  (cytosol)
   Genes: k141_17_24

8. NADPH hydratase
   H2O + NADPH → (S)-NADPHX  (cytosol)
   Genes: k141_17_137 (can also be spontaneous)

Genes: k141_17_137, k141_17_24